One subsystem of Gut microbiome atlas model msp_0126, a genome-scale metabolic model of [Ruminococcus] torques (metagenomic species pangenome msp_0126): 9 reactions.
The model file names no subsystems; reactions are grouped by the subsystem or pathway that their identifiers have in BiGG, VMH, KEGG or MetaCyc, so a group may be only a fragment of its pathway.

reaction | equation | compartment | EC | gene rule | PMID
Malonyl-CoA:pyruvate carboxyltransferase | Pyruvate + Malonyl-CoA ⇌ Acetyl-CoA + Oxaloacetate | cytosol | 2.1.3.1 | - | -
2-Hydroxybutyrate:NAD+ oxidoreductase | NADH + H+ + 2-Oxobutyrate → NAD + 2-Hydroxybutyrate | cytosol | 1.1.1.27 | - | -
Glycerone-phosphate phospho-lyase | Glycerone-phosphate → Phosphate + H+ + 2-Oxopropanal | cytosol | 4.2.3.3 | - | -
Propane-1,2-diol:NAD+ oxidoreductase | NADH + H+ + L-Lactaldehyde → NAD + 1,2-Propanediol | cytosol | 1.1.1.77 | - | -
Propane-1,3-diol:NAD+ 1-oxidoreductase | NADH + H+ + Propanal → NAD + Optal | cytosol | 1.1.1.202 | - | -
Acetyl-CoA:formate C-acetyltransferase | CoA + 2-Oxobutyrate → Formate + Propionyl-CoA | cytosol | 2.3.1.54 | - | -
acetyl-CoA:phosphate acetyltransferase | Phosphate + H+ + Propionyl-CoA ⇌ CoA + Propionyl phosphate | cytosol | 2.3.1.8 | - | -
ATP:acetate phosphotransferase | ADP + Propionyl phosphate → ATP + H+ + Propionate | cytosol | 2.7.2.1, 2.7.2.15 | - | -
2-oxobutanoate:ferredoxin 2-oxidoreductase (CoA-propanoylating) | CoA + 2-Oxobutyrate + 2 Oxidizedferredoxin ⇌ CO2 + 2 H+ + Propionyl-CoA + 2 Reducedferredoxin | cytosol | 1.2.7.1, 1.2.7.2 | - | -

Subsystem: Propanoate metabolism